Cardiolipin Biosynthesis CL(i-14:0/24:0/25:0/25:0) (SMP0288245)

Organism: Homo sapiens
Category: Metabolite Pathway / Metabolic

Description:
Cardiolipin (CL) is an important component of the inner mitochondrial membrane where it constitutes about 20% of the total lipid composition. It is essential for the optimal function of numerous enzymes that are involved in mitochondrial energy metabolism (Wikipedia). Cardiolipin biosynthesis occurs mainly in the mitochondria, but there also exists an alternative synthesis route for CDP-diacylglycerol that takes place in the endoplasmic reticulum. This second route may supplement this pathway. All membrane-localized enzymes are coloured dark green in the image. First, dihydroxyacetone phosphate (or glycerone phosphate) from glycolysis is used by the cytosolic enzyme glycerol-3-phosphate dehydrogenase [NAD(+)] to synthesize sn-glycerol 3-phosphate. Second, the mitochondrial outer membrane enzyme glycerol-3-phosphate acyltransferase esterifies an acyl-group to the sn-1 position of sn-glycerol 3-phosphate to form 1-acyl-sn-glycerol 3-phosphate (lysophosphatidic acid or LPA). Third, the enzyme 1-acyl-sn-glycerol-3-phosphate acyltransferase converts LPA into phosphatidic acid (PA or 1,2-diacyl-sn-glycerol 3-phosphate) by esterifying an acyl-group to the sn-2 position of the glycerol backbone. PA is then transferred to the inner mitochondrial membrane to continue cardiolipin synthesis. Fourth, magnesium-dependent phosphatidate cytidylyltransferase catalyzes the conversion of PA into CDP-diacylglycerol. Fifth, CDP-diacylglycerol--glycerol-3-phosphate 3-phosphatidyltransferase synthesizes phosphatidylglycerophosphate (PGP). Sixth, phosphatidylglycerophosphatase and protein-tyrosine phosphatase dephosphorylates PGP to form phosphatidylglycerol (PG). Last, cardiolipin synthase catalyzes the synthesis of cardiolipin by transferring a phosphatidyl group from a second CDP-diacylglycerol to PG. It requires a divalent metal cation cofactor.

References:
PMID 16678169, PMID 21173190, PMID 22409430, PMID 18238778, PMID 16460752, PMID 24549054, PMID 7772607, PMID 14702039, PMID 17974005